One subsystem of Lactobacillus iners DSM 13335 (Tjmoutinho/Lactobacillus), a genome-scale metabolic model of Lactobacillus iners DSM 13335: 10 reactions and 11 genes.
The model file names no subsystems; reactions are grouped by the subsystem or pathway that their identifiers have in BiGG, VMH, KEGG or MetaCyc, so a group may be only a fragment of its pathway.

reaction | equation | compartment | EC | gene rule | PMID
UDPglucose 4-epimerase | UDP-glucose <-> UDP-galactose | cytosol | 5.1.3.2 | 525328_._4_._peg_._169 | -
sucrose glucohydrolase | H2O + Sucrose -> D-Glucose + D-Fructose | cytosol | 3.2.1.10, 3.2.1.20, 3.2.1.48 | 525328_._4_._peg_._868 | -
Lactose 6-phosphate 6-phosphogalactohydrolase | H2O + Lactose-6-phosphate -> beta-D-Glucose + 6-Phospho-D-galactose | cytosol | 3.2.1.85 | 525328_._4_._peg_._103 | -
D-Galactose 6-phosphate ketol-isomerase | 6-Phospho-D-galactose <-> D-Tagatose 6-phosphate | cytosol | 5.3.1.26 | 525328_._4_._peg_._100 or 525328_._4_._peg_._99 | -
UTP:D-Tagatose 6-phosphate 1-phosphotransferase | UTP + D-Tagatose 6-phosphate <-> UDP + H+ + D-Tagatose 1,6-biphosphate | cytosol | 2.7.1.11 | 525328_._4_._peg_._412 or 525328_._4_._peg_._413 | -
CTP:D-Tagatose 6-phosphate 1-phosphotransferase | CTP + D-Tagatose 6-phosphate <-> H+ + CDP + D-Tagatose 1,6-biphosphate | cytosol | 2.7.1.11 | 525328_._4_._peg_._412 or 525328_._4_._peg_._413 | -
ATP:D-tagatose-6-phosphate 1-phosphotransferase | ATP + D-Tagatose 6-phosphate <-> ADP + H+ + D-Tagatose 1,6-biphosphate | cytosol | 2.7.1.11, 2.7.1.144, 2.7.1.56 | 525328_._4_._peg_._992 or 525328_._4_._peg_._1133 or (525328_._4_._peg_._412 or 525328_._4_._peg_._413) | -
ITP:D-Tagatose 6-phosphate 1-phosphotransferase | ITP + D-Tagatose 6-phosphate <-> H+ + IDP + D-Tagatose 1,6-biphosphate | cytosol | 2.7.1.11 | 525328_._4_._peg_._412 or 525328_._4_._peg_._413 | -
D-tagatose 1,6-bisphosphate D-glyceraldehyde-3-phosphate-lyase (glycerone-phosphate-forming) | D-Tagatose 1,6-biphosphate <-> Glycerone-phosphate + Glyceraldehyde3-phosphate | cytosol | 4.1.2.40 | 525328_._4_._peg_._102 | -
2-dehydro-3-deoxy-D-galactonate-6-phosphate D-glyceraldehyde-3-phosphate-lyase (pyruvate-forming) | 2-Dehydro-3-deoxy-D-galactonate 6-phosphate <-> Pyruvate + Glyceraldehyde3-phosphate | cytosol | 4.1.2.21, 4.1.2.55 | 525328_._4_._peg_._258 | -

Subsystem: Galactose metabolism